Pathway: Biosynthesis of nucleotide sugars - Paracoccus homiensis
KEGG pathway phoi01250
Organism: Paracoccus homiensis (Prokaryotes > Bacteria > Alphaproteobacteria > Paracoccus)
Genes are placed on KEGG's reference pathway by orthology. The organism may not use every step.
Only part of this genome's gene assignments is listed here.
Class: Pathway map

## UDP-MurNAc biosynthesis, Fru-6P => UDP-MurNAc (module M00995, complete in this genome)
Step 1: D-Fructose 6-phosphate => D-Glucosamine 6-phosphate. L-Glutamine + D-Fructose 6-phosphate <=> L-Glutamate + D-Glucosamine 6-phosphate (R00768, EC 2.6.1.16). Catalysed by glutamine---fructose-6-phosphate transaminase (isomerizing): glmS (ACLISE_08565).
Step 2: D-Glucosamine 6-phosphate => alpha-D-Glucosamine 1-phosphate. Reaction R02060.
Step 3: alpha-D-Glucosamine 1-phosphate => N-Acetyl-alpha-D-glucosamine 1-phosphate. Acetyl-CoA + alpha-D-Glucosamine 1-phosphate <=> CoA + N-Acetyl-alpha-D-glucosamine 1-phosphate (R05332, EC 2.3.1.157). Catalysed by bifunctional UDP-N-acetylglucosamine pyrophosphorylase / glucosamine-1-phosphate N-acetyltransferase: glmU (ACLISE_08560).
Step 4: N-Acetyl-alpha-D-glucosamine 1-phosphate => UDP-N-acetyl-alpha-D-glucosamine. UTP + N-Acetyl-alpha-D-glucosamine 1-phosphate <=> Diphosphate + UDP-N-acetyl-alpha-D-glucosamine (R00416, EC 2.7.7.23). Catalysed by bifunctional UDP-N-acetylglucosamine pyrophosphorylase / glucosamine-1-phosphate N-acetyltransferase: glmU.
Step 5: UDP-N-acetyl-alpha-D-glucosamine => UDP-N-acetyl-3-(1-carboxyvinyl)-D-glucosamine. Phosphoenolpyruvate + UDP-N-acetyl-alpha-D-glucosamine <=> UDP-N-acetyl-3-(1-carboxyvinyl)-D-glucosamine + Orthophosphate (R00660, EC 2.5.1.7). Catalysed by UDP-N-acetylglucosamine 1-carboxyvinyltransferase: murA (ACLISE_04175).
Step 6: UDP-N-acetyl-3-(1-carboxyvinyl)-D-glucosamine => UDP-N-acetylmuramate. Reaction R03191 or R03192.

## dTDP-L-Rha biosynthesis, Glc-1P => dTDP-L-Rha (module M00793, complete in this genome)
Step 1: D-Glucose 1-phosphate => dTDP-glucose. Reaction R02328.
Step 2: dTDP-glucose => dTDP-4-oxo-6-deoxy-D-glucose. dTDP-glucose <=> dTDP-4-oxo-6-deoxy-D-glucose + H2O (R06513, EC 4.2.1.46). Catalysed by dTDP-glucose 4,6-dehydratase: rfbB (ACLISE_00730).
Step 3: dTDP-4-oxo-6-deoxy-D-glucose => dTDP-4-dehydro-beta-L-rhamnose. Reaction R06514.
Step 4: dTDP-4-dehydro-beta-L-rhamnose => dTDP-L-rhamnose. dTDP-L-rhamnose + NADP+ <=> dTDP-4-dehydro-beta-L-rhamnose + NADPH + H+ (R02777, EC 1.1.1.133). Catalysed by dTDP-4-dehydrorhamnose reductase: rfbD (ACLISE_00735).

## Further reactions
* D-Mannose 6-phosphate <=> D-Mannose 1-phosphate (R01818, EC 5.4.2.8). Catalysed by phosphomannomutase: ACLISE_11870.
* GDP-mannose => GDP-4-dehydro-6-deoxy-D-mannose. GDP-mannose <=> GDP-4-dehydro-6-deoxy-D-mannose + H2O (R00888, EC 4.2.1.47). Catalysed by GDPmannose 4,6-dehydratase: gmd (ACLISE_13950).
* D-Arabinose 5-phosphate => 3-Deoxy-D-manno-octulosonate 8-phosphate. 3-Deoxy-D-manno-octulosonate 8-phosphate + Orthophosphate <=> Phosphoenolpyruvate + D-Arabinose 5-phosphate + H2O (R03254, EC 2.5.1.55). Catalysed by 2-dehydro-3-deoxyphosphooctonate aldolase (KDO 8-P synthase): kdsA (ACLISE_07890).
* N-Acetylmuramate => N-Acetylmuramic acid alpha-1-phosphate. N-Acetylmuramate + ATP <=> N-Acetylmuramic acid alpha-1-phosphate + ADP (R11024, EC 2.7.1.221). Catalysed by N-acetylmuramate 1-kinase: tsaE (ACLISE_12315).
* UDP-glucose <=> UDP-alpha-D-galactose (R00291, EC 5.1.3.2). Catalysed by UDP-glucose 4-epimerase: galE (ACLISE_11895).
* D-Glucose 1-phosphate => ADP-glucose. ATP + D-Glucose 1-phosphate <=> Diphosphate + ADP-glucose (R00948, EC 2.7.7.27). Catalysed by glucose-1-phosphate adenylyltransferase: glgC (ACLISE_11705).
* alpha-D-Glucose 6-phosphate <=> D-Fructose 6-phosphate (R13199, EC 5.3.1.9). Catalysed by glucose-6-phosphate isomerase: pgi (ACLISE_07575).
* N-Acetyl-D-glucosamine => N-Acetyl-alpha-D-glucosamine 1-phosphate. N-Acetyl-D-glucosamine + ATP <=> N-Acetyl-alpha-D-glucosamine 1-phosphate + ADP (R08968, EC 2.7.1.162, 2.7.1.-). Catalysed by N-acetylmuramate 1-kinase: tsaE.

## Modules complete in this genome
* dTDP-L-Rha biosynthesis, Glc-1P => dTDP-L-Rha (M00793)
* UDP-GlcNAc biosynthesis, prokaryotes, Fru-6P => UDP-GlcNAc (M00909)
* UDP-MurNAc biosynthesis, Fru-6P => UDP-MurNAc (M00995)
* GDP-L-Col biosynthesis, GDP-Man => GDP-L-Col (M01017)
* UDP-Galf biosynthesis, UDP-Glc => UDP-Galf (M01004)
* GDP-Man biosynthesis, Fru-6P => GDP-Man (M01000)
